Fructose and mannose metabolism in Enterococcus faecalis str. Symbioflor 1
Subsystem of Path2Models BMID000000142504, a genome-scale metabolic model of Enterococcus faecalis str. Symbioflor 1. It holds 20 reactions and 51 genes.
The model assigns no subsystems; reactions are grouped by the KEGG pathway of their KEGG reaction, so a group may be only a fragment of its pathway. Arrows are two-way because the pipeline did not curate directions.

1. D-fructose-1,6-bisphosphate D-glyceraldehyde-3-phosphate-lyase (glycerone-phosphate-forming), EC 4.1.2.13
   D-fructofuranose 1,6-bisphosphate(4-) ⇌ D-glyceraldehyde 3-phosphate + glycerone phosphate  (intracellular)
   Genes: EFS1_0995

2. D-glyceraldehyde-3-phosphate aldose-ketose-isomerase, EC 5.3.1.1
   glycerone phosphate ⇌ D-glyceraldehyde 3-phosphate  (intracellular)
   Genes: EFS1_1685

3. D-Fructose 1-phosphate D-glyceraldehyde-3-phosphate-lyase, EC 4.1.2.13
   D-glyceraldehyde + glycerone phosphate ⇌ D-fructofuranose 1-phosphate(2-)  (intracellular)
   Genes: EFS1_0995

4. Protein-N(pai)-phosphohistidine:sugar N(pai)-phosphotransferase, EC 2.7.1.69
   2 H(+) + Protein histidine + D-fructofuranose 1-phosphate(2-) ⇌ beta-D-fructofuranose + Protein N(pi)-phospho-L-histidine  (intracellular)
   Genes: EFS1_0541 or EFS1_0563 or EFS1_1273

5. Protein-N(pai)-phosphohistidine:sugar N(pai)-phosphotransferase, EC 2.7.1.69
   2 H(+) + Protein histidine + D-sorbitol-6-phosphate ⇌ D-mannitol + Protein N(pi)-phospho-L-histidine  (intracellular)
   Genes: EFS1_0287 or EFS1_0289 or EFS1_0291 or EFS1_0292

6. Protein-N(pai)-phosphohistidine:sugar N(pai)-phosphotransferase, EC 2.7.1.69
   2 H(+) + D-mannopyranose 6-phosphate(2-) + Protein histidine ⇌ D-mannopyranose + Protein N(pi)-phospho-L-histidine  (intracellular)
   Genes: EFS1_0017 or EFS1_0018 or EFS1_0019 or EFS1_0020 or EFS1_0335 or EFS1_0336 or EFS1_0337 or EFS1_0341 or EFS1_1609 or EFS1_1610 or EFS1_1611 or EFS1_1612 or EFS1_1676 or EFS1_1677 or EFS1_1680 or EFS1_2412 or EFS1_2413 or EFS1_2414 or EFS1_2415 or EFS1_2564 or EFS1_2565 or EFS1_2566 or EFS1_2567 or EFS1_2632 or EFS1_2633 or EFS1_2634 or EFS1_2635

7. Protein-N(pai)-phosphohistidine:sugar N(pai)-phosphotransferase, EC 2.7.1.69
   2 H(+) + D-glucitol 6-phosphate + Protein histidine ⇌ D-glucitol + Protein N(pi)-phospho-L-histidine  (intracellular)
   Genes: EFS1_2078 or EFS1_2705 or EFS1_2706 or EFS1_2707

8. ATP:D-mannose 6-phosphotransferase, EC 2.7.1.1, 2.7.1.7
   H(+) + D-mannopyranose 6-phosphate(2-) + ADP ⇌ D-mannopyranose + ATP  (intracellular)
   Genes: EFS1_0017 or EFS1_0018 or EFS1_0019 or EFS1_0020 or EFS1_0335 or EFS1_0336 or EFS1_0337 or EFS1_0341 or EFS1_1609 or EFS1_1610 or EFS1_1611 or EFS1_1612 or EFS1_1676 or EFS1_1677 or EFS1_1680 or EFS1_2412 or EFS1_2413 or EFS1_2414 or EFS1_2415 or EFS1_2564 or EFS1_2565 or EFS1_2566 or EFS1_2567 or EFS1_2632 or EFS1_2633 or EFS1_2634 or EFS1_2635

9. ATP:D-fructose 6-phosphotransferase, EC 2.7.1.1, 2.7.1.4
   H(+) + ADP + beta-D-fructofuranose 6-phosphate(2-) ⇌ beta-D-fructofuranose + ATP  (intracellular)
   Genes: EFS1_1002

10. ATP:D-fructose 1-phosphotransferase, EC 2.7.1.3
   H(+) + ADP + D-fructofuranose 1-phosphate(2-) ⇌ beta-D-fructofuranose + ATP  (intracellular)
   Genes: EFS1_0541 or EFS1_0563 or EFS1_1273

11. ATP:D-fructose-1-phosphate 6-phosphotransferase, EC 2.7.1.56
   H(+) + D-fructofuranose 1,6-bisphosphate(4-) + ADP ⇌ ATP + D-fructofuranose 1-phosphate(2-)  (intracellular)
   Genes: EFS1_0540 or EFS1_0564

12. L-Rhamnulose-1-phosphate lactaldehyde-lyase, EC 4.1.2.19
   (S)-lactaldehyde + glycerone phosphate ⇌ L-rhamnulose 1-phosphate(2-)  (intracellular)
   Genes: EFS1_0315

13. ATP:L-rhamnulose 1-phosphotransferase, EC 2.7.1.5
   H(+) + L-rhamnulose 1-phosphate(2-) + ADP ⇌ L-rhamnulose + ATP  (intracellular)
   Genes: EFS1_0313

14. L-Rhamnose ketol-isomerase, EC 5.3.1.14
   L-rhamnulose ⇌ L-rhamnopyranose  (intracellular)
   Genes: EFS1_0314

15. ATP:D-fructose-6-phosphate 1-phosphotransferase, EC 2.7.1.11
   H(+) + D-fructofuranose 1,6-bisphosphate(4-) + ADP ⇌ ATP + beta-D-fructofuranose 6-phosphate(2-)  (intracellular)
   Genes: EFS1_0873 or EFS1_1257

16. D-Fructose-1,6-bisphosphate 1-phosphohydrolase, EC 3.1.3.11
   H2O + D-fructofuranose 1,6-bisphosphate(4-) ⇌ beta-D-fructofuranose 6-phosphate(2-) + phosphate  (intracellular)
   Genes: EFS1_1257 or EFS1_0873

17. D-Mannitol-1-phosphate:NAD+ 5-oxidoreductase, EC 1.1.1.140, 1.1.1.17
   H(+) + NADH(2-) + beta-D-fructofuranose 6-phosphate(2-) ⇌ NAD(+) + D-sorbitol-6-phosphate  (intracellular)
   Genes: EFS1_0293

18. D-sorbitol-6-phosphate:NAD 2-oxidoreductase, EC 1.1.1.140
   H(+) + NADH(2-) + beta-D-fructofuranose 6-phosphate(2-) ⇌ D-glucitol 6-phosphate + NAD(+)  (intracellular)
   Genes: EFS1_2710

19. D-mannose-6-phosphate aldose-ketose-isomerase, EC 5.3.1.8
   beta-D-fructofuranose 6-phosphate(2-) ⇌ D-mannopyranose 6-phosphate(2-)  (intracellular)
   Genes: EFS1_2066

20. diphosphate:D-fructose-6-phosphate 1-phosphotransferase, EC 2.7.1.90
   H(+) + D-fructofuranose 1,6-bisphosphate(4-) + phosphate ⇌ diphosphate(3-) + beta-D-fructofuranose 6-phosphate(2-)  (intracellular)
   Genes: EFS1_0873 or EFS1_1257

Genes: EFS1_0995, EFS1_1685, EFS1_0873, EFS1_1257, EFS1_0541, EFS1_0563, EFS1_1273, EFS1_0287, EFS1_0289, EFS1_0291, EFS1_0292, EFS1_0017, EFS1_0018, EFS1_0019, EFS1_0020, EFS1_0335, EFS1_0336, EFS1_0337, EFS1_0341, EFS1_1609, EFS1_1610, EFS1_1611, EFS1_1612, EFS1_1676, EFS1_1677, EFS1_1680, EFS1_2412, EFS1_2413, EFS1_2414, EFS1_2415, EFS1_2564, EFS1_2565, EFS1_2566, EFS1_2567, EFS1_2632, EFS1_2633, EFS1_2634, EFS1_2635, EFS1_1002, EFS1_0293, EFS1_2066, EFS1_2710, EFS1_2078, EFS1_2705, EFS1_2706, EFS1_2707, EFS1_0540, EFS1_0564, EFS1_0314, EFS1_0313, EFS1_0315